GEM_coregens_L_crispatus_in_MRS (Wannesvb/2025_GEMS_syncom_vagina): Energy Production and Conversion
Organism: an organism or community that the file does not name
3 reactions and 3 genes.
The model file names no subsystems; reactions are grouped by the subsystem or pathway that their identifiers have in BiGG, VMH, KEGG or MetaCyc, so a group may be only a fragment of its pathway.

1. Salicin 6-phosphate glucohydrolase
   H2O + Salicin 6-phosphate <=> 2-(Hydroxymethyl)phenol + Beta D glucose 6 phosphate  (cytosol)
   Genes: GCF_027158705_1_ASM2715870v1_protein_faa_WP_005718728_1

2. FADH2 dehydrogenase (menaquinone 7 as acceptor)
   FADH2 + Menaquinone 7 => FAD + Menaquinol 7  (cytosol)
   Genes: GCF_022455875_1_ASM2245587v1_protein_faa_WP_013086779_1

3. Glyceraldehyde-3-phosphate dehydrogenase
   Glyceraldehyde 3-phosphate + NAD+ + Phosphate => 3-Phospho-D-glyceroyl phosphate + NADH + H+  (cytosol)
   Genes: GCF_029011495_1_ASM2901149v1_protein_faa_WP_005718691_1